Citrate cycle (TCA cycle) in an organism or community that the file does not name
Subsystem of Pseudomonas_E_sp__S3_bc03__testmultiplegenomes_RAST_fbamodel_SEED_model (TheMEMOLab/SalmonMicrobialGenomeAtlas_SMGA), a genome-scale metabolic model of an organism or community that the file does not name. It holds 11 reactions and 15 genes.
The model file names no subsystems; reactions are grouped by the subsystem or pathway that their identifiers have in BiGG, VMH, KEGG or MetaCyc, so a group may be only a fragment of its pathway.

reaction | equation | compartment | EC | gene rule | PMID
Pyruvate:carbon-dioxide ligase (ADP-forming) | ATP + Pyruvate + H2CO3 <=> ADP + Phosphate + Oxaloacetate + H+ | cytosol_0 | 6.4.1.1 | Pseudomonas_E_sp._S3_bc03__testmultiplegenomes.RAST.CDS.1342 or Pseudomonas_E_sp._S3_bc03__testmultiplegenomes.RAST.CDS.2863 or Pseudomonas_E_sp._S3_bc03__testmultiplegenomes.RAST.CDS.2862 | -
acetyl CoA oxaloacetate C acetyltransferase thioester hydrolysing | H2O + Acetyl-CoA + Oxaloacetate => CoA + H+ + Citrate | cytosol_0 | 2.3.3.1, 2.3.3.16, 2.3.3.3 | Pseudomonas_E_sp._S3_bc03__testmultiplegenomes.RAST.CDS.1030 | -
citrate hydro lyase cis aconitate forming | Citrate <=> H2O + cis-Aconitate | cytosol_0 | 4.2.1.3, 4.2.1.4 | Pseudomonas_E_sp._S3_bc03__testmultiplegenomes.RAST.CDS.959 or Pseudomonas_E_sp._S3_bc03__testmultiplegenomes.RAST.CDS.345 | -
isocitrate hydro lyase cis aconitate forming | Isocitrate <=> H2O + cis-Aconitate | cytosol_0 | 4.2.1.3 | Pseudomonas_E_sp._S3_bc03__testmultiplegenomes.RAST.CDS.959 or Pseudomonas_E_sp._S3_bc03__testmultiplegenomes.RAST.CDS.345 | -
Succinate:CoA ligase (ADP-forming) | ATP + CoA + Succinate <=> ADP + Phosphate + Succinyl-CoA | cytosol_0 | 6.2.1.5 | Pseudomonas_E_sp._S3_bc03__testmultiplegenomes.RAST.CDS.1021 and Pseudomonas_E_sp._S3_bc03__testmultiplegenomes.RAST.CDS.1022 | -
succinyl-CoA:enzyme N6-(dihydrolipoyl)lysine S-succinyltransferase | Succinyl-CoA + Dihydrolipoamide <=> CoA + S-Succinyldihydrolipoamide | cytosol_0 | 2.3.1.61 | Pseudomonas_E_sp._S3_bc03__testmultiplegenomes.RAST.CDS.1024 | -
3-Carboxy-1-hydroxypropyl-ThPP:lipoamde | Lipoamide + 3-Carboxy-1-hydroxypropyl-ThPP <=> TPP + S-Succinyldihydrolipoamide | cytosol_0 | 1.2.4.2 | Pseudomonas_E_sp._S3_bc03__testmultiplegenomes.RAST.CDS.1025 | -
2-Oxoglutarate:Thiamin diphosphate 2-oxidoreductase(decarboxylating | 2-Oxoglutarate + TPP + H+ => CO2 + 3-Carboxy-1-hydroxypropyl-ThPP | cytosol_0 | 1.2.4.2 | Pseudomonas_E_sp._S3_bc03__testmultiplegenomes.RAST.CDS.1025 | -
S malate hydro lyase fumarate forming | L-Malate <=> H2O + Fumarate | cytosol_0 | 4.2.1.2 | (Pseudomonas_E_sp._S3_bc03__testmultiplegenomes.RAST.CDS.4656 or Pseudomonas_E_sp._S3_bc03__testmultiplegenomes.RAST.CDS.1824) or Pseudomonas_E_sp._S3_bc03__testmultiplegenomes.RAST.CDS.4141 | -
Isocitrate:NADP+ oxidoreductase (decarboxylating) | NADP + Isocitrate <=> NADPH + H+ + Oxalosuccinate | cytosol_0 | 1.1.1.42 | Pseudomonas_E_sp._S3_bc03__testmultiplegenomes.RAST.CDS.5261 or Pseudomonas_E_sp._S3_bc03__testmultiplegenomes.RAST.CDS.5260 | -
oxalosuccinate carboxy lyase 2 oxoglutarate forming | H+ + Oxalosuccinate => CO2 + 2-Oxoglutarate | cytosol_0 | 1.1.1.42, 4.1.1.- | Pseudomonas_E_sp._S3_bc03__testmultiplegenomes.RAST.CDS.5260 or Pseudomonas_E_sp._S3_bc03__testmultiplegenomes.RAST.CDS.5261 | -